Cardiolipin Biosynthesis CL(a-15:0/a-17:0/20:0/i-21:0) (SMP0419249)

Organism: Mus musculus
Category: Metabolite Pathway / Metabolic

Description
Cardiolipin (CL) is an important component of the inner mitochondrial membrane where it constitutes about 20% of the total lipid composition. It is essential for the optimal function of numerous enzymes that are involved in mitochondrial energy metabolism (Wikipedia). Cardiolipin biosynthesis occurs mainly in the mitochondria, but there also exists an alternative synthesis route for CDP-diacylglycerol that takes place in the endoplasmic reticulum. This second route may supplement this pathway. All membrane-localized enzymes are coloured dark green in the image. First, dihydroxyacetone phosphate (or glycerone phosphate) from glycolysis is used by the cytosolic enzyme glycerol-3-phosphate dehydrogenase [NAD(+)] to synthesize sn-glycerol 3-phosphate. Second, the mitochondrial outer membrane enzyme glycerol-3-phosphate acyltransferase esterifies an acyl-group to the sn-1 position of sn-glycerol 3-phosphate to form 1-acyl-sn-glycerol 3-phosphate (lysophosphatidic acid or LPA). Third, the enzyme 1-acyl-sn-glycerol-3-phosphate acyltransferase converts LPA into phosphatidic acid (PA or 1,2-diacyl-sn-glycerol 3-phosphate) by esterifying an acyl-group to the sn-2 position of the glycerol backbone. PA is then transferred to the inner mitochondrial membrane to continue cardiolipin synthesis. Fourth, magnesium-dependent phosphatidate cytidylyltransferase catalyzes the conversion of PA into CDP-diacylglycerol. Fifth, CDP-diacylglycerol--glycerol-3-phosphate 3-phosphatidyltransferase synthesizes phosphatidylglycerophosphate (PGP). Sixth, phosphatidylglycerophosphatase and protein-tyrosine phosphatase dephosphorylates PGP to form phosphatidylglycerol (PG). Last, cardiolipin synthase catalyzes the synthesis of cardiolipin by transferring a phosphatidyl group from a second CDP-diacylglycerol to PG. It requires a divalent metal cation cofactor.

References
PMID 3027100, PMID 3755721, PMID 3015943, PMID 1721057, PMID 16682971, PMID 16141072